Pelagibacter ubique HTCC1062 SEED model (ModelSEED/ProjectNotebooks): Proline Synthesis
Organism: Candidatus Pelagibacter ubique HTCC1062
4 reactions and 3 genes.

1. ATP:L-glutamate 5-phosphotransferase, EC 2.7.2.11
   ATP + L-Glutamate + H+ <=> ADP + L-Glutamyl 5-phosphate  (cytosol)
   Genes: peg.1183

2. L-Glutamate-5-semialdehyde:NADP+ 5-oxidoreductase (phosphorylationg), EC 1.2.1.41
   NADPH + L-Glutamyl 5-phosphate => NADP + Phosphate + L-Glutamate5-semialdehyde  (cytosol)
   Genes: peg.1184

3. L-Proline:NAD+ 5-oxidoreductase, EC 1.5.1.2
   NAD + L-Proline <=> NADH + H+ + 1-Pyrroline-5-carboxylate  (cytosol)
   Genes: peg.575

4. L-Proline:NADP+ 5-oxidoreductase, EC 1.5.1.2
   NADP + L-Proline <=> NADPH + H+ + 1-Pyrroline-5-carboxylate  (cytosol)
   Genes: peg.575

Genes: peg.1183, peg.575, peg.1184